1496.2545.PATRIC.KEGGprot.bhi (csbl/cdifficile_diet_interactions): Fluorobenzoate degradation
Organism: an organism or community that the file does not name
3 reactions and 3 genes.
The model file names no subsystems; reactions are grouped by the subsystem or pathway that their identifiers have in BiGG, VMH, KEGG or MetaCyc, so a group may be only a fragment of its pathway.
The model names genes by KEGG entries, such as mgy:MGMSRv2__3679. These are probably homologs, not this organism's own genes.

- 5-Fluoromuconolactone + H2O <-> F- + 2 H+ + Maleylacetate in the cytosol. 5-fluoromuconolactone lactonohydrolase (EC 3.1.1.45), encoded by mgy:MGMSRv2__3679 or pla:Plav_2252.
- 4-Fluoromuconolactone + H2O <-> 2 H+ + F- + Maleylacetate in the cytosol. 4-fluoromuconolactone lactonohydrolase (EC 3.1.1.45), encoded by mgy:MGMSRv2__3679 or pla:Plav_2252.
- 4-Fluoromuconolactone -> 3-Fluoro-cis,cis-muconate + H+ in the cytosol. 4-fluoromuconolactone lyase (decyclizing) (EC 5.5.1.1), encoded by pdx:Psed_0821.